A KEGG organism pathway
Organism: Mycoplasmoides gallisepticum NY01_2001.047-5-1P (Prokaryotes > Bacteria > Mycoplasmatota > Mycoplasmoides)
Projected from a reference pathway through KEGG orthologs, so not all of it need apply to this organism.

Reaction sequence 1
1. Acetyl-CoA <=> Acetyl phosphate. Acetyl-CoA + Orthophosphate <=> CoA + Acetyl phosphate (R00230, EC 2.3.1.8). Catalysed by phosphate acetyltransferase: pta (HFMG01NYA_4859).
2. Acetyl phosphate <=> Acetate. ATP + Acetate <=> ADP + Acetyl phosphate (R00315, EC 2.7.2.1). Catalysed by acetate kinase: ackA (HFMG01NYA_3695).

Reaction sequence 2 (genes listed for only part of it)
1. CO2 + D-Ribulose 1,5-bisphosphate <=> 3-Phospho-D-glycerate. Reaction R00024. No gene is listed for this step.
2. 3-Phospho-D-glycerate <=> 3-Phospho-D-glyceroyl phosphate. ATP + 3-Phospho-D-glycerate <=> ADP + 3-Phospho-D-glyceroyl phosphate (R01512, EC 2.7.2.3). Catalysed by phosphoglycerate kinase: pgk (HFMG01NYA_2374).
3. 3-Phospho-D-glyceroyl phosphate <=> D-Glyceraldehyde 3-phosphate. D-Glyceraldehyde 3-phosphate + Orthophosphate + NAD+ <=> 3-Phospho-D-glyceroyl phosphate + NADH + H+ (R01061, EC 1.2.1.12). Catalysed by glyceraldehyde 3-phosphate dehydrogenase (phosphorylating): gapd (HFMG01NYA_2369), HFMG01NYA_4380.
4. D-Glyceraldehyde 3-phosphate <=> Glycerone phosphate (R01015, EC 5.3.1.1). Catalysed by triosephosphate isomerase (TIM): tpiA (HFMG01NYA_4501).
5. D-Glyceraldehyde 3-phosphate + Glycerone phosphate <=> D-Fructose 1,6-bisphosphate. D-Fructose 1,6-bisphosphate <=> Glycerone phosphate + D-Glyceraldehyde 3-phosphate (R01068, EC 4.1.2.13). Catalysed by fructose-bisphosphate aldolase, class II: fba (HFMG01NYA_5100).
6. D-Fructose 1,6-bisphosphate <=> D-Fructose 6-phosphate. Reaction R00762. No gene is listed for this step.
7. D-Fructose 6-phosphate + D-Glyceraldehyde 3-phosphate <=> D-Erythrose 4-phosphate + D-Xylulose 5-phosphate (R01067, EC 2.2.1.1). Catalysed by transketolase: tktA_1 (HFMG01NYA_0201), tktA_2 (HFMG01NYA_4440).
8. D-Erythrose 4-phosphate + Glycerone phosphate <=> Sedoheptulose 1,7-bisphosphate. Sedoheptulose 1,7-bisphosphate <=> Glycerone phosphate + D-Erythrose 4-phosphate (R01829, EC 4.1.2.13). Catalysed by fructose-bisphosphate aldolase, class II: fba.
9. From the product of step 7: D-Erythrose 4-phosphate + D-Fructose 6-phosphate <=> Sedoheptulose 7-phosphate + D-Glyceraldehyde 3-phosphate. Reaction R08575. No gene is listed for this step.
10. From the product of step 8: Sedoheptulose 1,7-bisphosphate <=> Sedoheptulose 7-phosphate. Reaction R01845. No gene is listed for this step.
11. Sedoheptulose 7-phosphate + D-Glyceraldehyde 3-phosphate <=> D-Ribose 5-phosphate + D-Xylulose 5-phosphate (R01641, EC 2.2.1.1). Catalysed by transketolase: tktA_1, tktA_2.
12. D-Ribose 5-phosphate <=> D-Ribulose 5-phosphate (R01056, EC 5.3.1.6). Catalysed by ribose 5-phosphate isomerase B: rpiB (HFMG01NYA_1049).
13. From the product of step 11: D-Xylulose 5-phosphate <=> D-Ribulose 5-phosphate. D-Ribulose 5-phosphate <=> D-Xylulose 5-phosphate (R01529, EC 5.1.3.1). Catalysed by ribulose-phosphate 3-epimerase: rpe (HFMG01NYA_4943).
14. D-Ribulose 5-phosphate <=> D-Ribulose 1,5-bisphosphate. Reaction R01523. No gene is listed for this step.

Reaction sequence 3 (genes listed for only part of it)
1. beta-D-Glucose 6-phosphate <=> D-Glucono-1,5-lactone 6-phosphate. Reaction R02736 or R10907. No gene is listed for this step.
2. D-Glucono-1,5-lactone 6-phosphate <=> 6-Phospho-D-gluconate. Reaction R02035. No gene is listed for this step.
3. 6-Phospho-D-gluconate <=> D-Ribulose 5-phosphate. Reaction R01528 or R10221. No gene is listed for this step.
4. D-Ribulose 5-phosphate <=> D-Xylulose 5-phosphate. Reaction R01529 (rpe), as in step 13 of reaction sequence 2.
5. From the product of step 3: D-Ribulose 5-phosphate <=> D-Ribose 5-phosphate. Reaction R01056 (rpiB), as in step 12 of reaction sequence 2.
6. D-Ribose 5-phosphate + D-Xylulose 5-phosphate <=> Sedoheptulose 7-phosphate + D-Glyceraldehyde 3-phosphate. Reaction R01641 (tktA_1, tktA_2), as in step 11 of reaction sequence 2.
7. Sedoheptulose 7-phosphate + D-Glyceraldehyde 3-phosphate <=> D-Erythrose 4-phosphate + D-Fructose 6-phosphate. Reaction R08575. No gene is listed for this step.
8. D-Erythrose 4-phosphate + D-Xylulose 5-phosphate <=> D-Fructose 6-phosphate + D-Glyceraldehyde 3-phosphate. Reaction R01067 (tktA_1, tktA_2), as in step 7 of reaction sequence 2.
9. D-Fructose 6-phosphate <=> alpha-D-Glucose 6-phosphate. alpha-D-Glucose 6-phosphate <=> D-Fructose 6-phosphate (R13199, EC 5.3.1.9). Catalysed by glucose-6-phosphate isomerase: pgi (HFMG01NYA_4949).
10. alpha-D-Glucose 6-phosphate <=> beta-D-Glucose 6-phosphate (R02739, EC 5.3.1.9). Catalysed by glucose-6-phosphate isomerase: pgi.

Further reactions
  Glycine <=> L-Serine. 5,10-Methylenetetrahydrofolate + Glycine + H2O <=> Tetrahydrofolate + L-Serine (R00945, EC 2.1.2.1). Catalysed by glycine hydroxymethyltransferase: glyA (HFMG01NYA_2230).
  2-Phospho-D-glycerate <=> Phosphoenolpyruvate. 2-Phospho-D-glycerate <=> Phosphoenolpyruvate + H2O (R00658, EC 4.2.1.11). Catalysed by enolase 1/2/3: eno (HFMG01NYA_3880).
  10-Formyltetrahydrofolate <=> 5,10-Methenyltetrahydrofolate. 5,10-Methenyltetrahydrofolate + H2O <=> 10-Formyltetrahydrofolate + H+ (R01655, EC 3.5.4.9). Catalysed by methylenetetrahydrofolate dehydrogenase (NADP+) / methenyltetrahydrofolate cyclohydrolase: folD (HFMG01NYA_5530).
  5,10-Methenyltetrahydrofolate <=> 5,10-Methylenetetrahydrofolate. 5,10-Methylenetetrahydrofolate + NADP+ <=> 5,10-Methenyltetrahydrofolate + NADPH (R01220, EC 1.5.1.5). Catalysed by methylenetetrahydrofolate dehydrogenase (NADP+) / methenyltetrahydrofolate cyclohydrolase: folD.
  D-Fructose 6-phosphate <=> D-Fructose 1,6-bisphosphate. ATP + D-Fructose 6-phosphate <=> ADP + D-Fructose 1,6-bisphosphate (R00756, EC 2.7.1.11). Catalysed by 6-phosphofructokinase 1: pfkA (HFMG01NYA_3654).
  Acetaldehyde <=> Acetate. Acetaldehyde + NAD+ + H2O <=> Acetate + NADH + H+ (R00710, EC 1.2.1.3). Catalysed by aldehyde dehydrogenase (NAD+): HFMG01NYA_5345, HFMG01NYA_5506.
  Pyruvate <=> Phosphoenolpyruvate. ATP + Pyruvate <=> ADP + Phosphoenolpyruvate (R00200, EC 2.7.1.40). Catalysed by pyruvate kinase: pykF (HFMG01NYA_3651).
  Pyruvate <=> Acetyl-CoA. Pyruvate + CoA + NAD+ <=> Acetyl-CoA + CO2 + NADH + H+ (R00209, EC 1.2.1.104). Catalysed by pyruvate dehydrogenase E1 component subunit alpha: acoA (HFMG01NYA_3683); pyruvate dehydrogenase E1 component subunit beta: acoB (HFMG01NYA_3677); dihydrolipoyl dehydrogenase: lpd (HFMG01NYA_3667); pyruvate dehydrogenase E2 component (dihydrolipoyllysine-residue acetyltransferase): aceF (HFMG01NYA_3671).
  2-Oxoglutarate <=> Succinyl-CoA. 2-Oxoglutarate + CoA + NAD+ <=> Succinyl-CoA + CO2 + NADH + H+ (R08549, EC 1.2.1.105). Catalysed by dihydrolipoyl dehydrogenase: lpd.
  L-Glutamate <=> L-Glutamyl-tRNA(Glu). tRNA(Glu) + L-Glutamate + ATP <=> L-Glutamyl-tRNA(Glu) + Diphosphate + AMP (R05578, EC 6.1.1.17, 6.1.1.24). Catalysed by glutamyl-tRNA synthetase: gltX (HFMG01NYA_5523).
  D-Glyceraldehyde 3-phosphate <=> 3-Phospho-D-glycerate. D-Glyceraldehyde 3-phosphate + NADP+ + H2O <=> 3-Phospho-D-glycerate + NADPH + H+ (R01058, EC 1.2.1.9). Catalysed by glyceraldehyde-3-phosphate dehydrogenase (NADP+): putA (HFMG01NYA_1016).
  D-Ribose 5-phosphate <=> 5-Phospho-alpha-D-ribose 1-diphosphate. ATP + D-Ribose 5-phosphate <=> AMP + 5-Phospho-alpha-D-ribose 1-diphosphate (R01049, EC 2.7.6.1). Catalysed by ribose-phosphate pyrophosphokinase: prsA (HFMG01NYA_4462).
  L-Serine <=> 5,10-Methylenetetrahydromethanopterin. L-Serine + 5,6,7,8-Tetrahydromethanopterin <=> 5,10-Methylenetetrahydromethanopterin + Glycine + H2O (R09099, EC 2.1.2.1). Catalysed by glycine hydroxymethyltransferase: glyA.
  2-Phospho-D-glycerate <=> 3-Phospho-D-glycerate (R01518, EC 5.4.2.12). Catalysed by 2,3-bisphosphoglycerate-independent phosphoglycerate mutase: gpmI (HFMG01NYA_4495).
  alpha-D-Glucose 6-phosphate <=> beta-D-Fructose 6-phosphate (R02740, EC 5.3.1.9). Catalysed by glucose-6-phosphate isomerase: pgi.
  3'-Phosphoadenylyl sulfate <=> Adenylyl sulfate. 3'-Phosphoadenylyl sulfate + H2O <=> Adenylyl sulfate + Orthophosphate (R00508, EC 3.1.3.7). Catalysed by bifunctional oligoribonuclease and PAP phosphatase NrnA: HFMG01NYA_0266, HFMG01NYA_3790.
  D-Fructose 1-phosphate <=> Glycerone phosphate. D-Fructose 1-phosphate <=> Glycerone phosphate + D-Glyceraldehyde (R02568, EC 4.1.2.13). Catalysed by fructose-bisphosphate aldolase, class II: fba.
  (S)-Lactate <=> Pyruvate. (S)-Lactate + NAD+ <=> Pyruvate + NADH + H+ (R00703, EC 1.1.1.27). Catalysed by L-lactate dehydrogenase: ldh (HFMG01NYA_0474).
  D-Fructose <=> D-Fructose 1-phosphate. Protein N(pi)-phospho-L-histidine + D-Fructose <=> Protein histidine + D-Fructose 1-phosphate (R03232, EC 2.7.1.202). Catalysed by fructose PTS system EIIBC or EIIC component: fruA (HFMG01NYA_5128).
  D-Allose 6-phosphate <=> D-Allulose 6-phosphate (R09030, EC 5.3.1.6). Catalysed by ribose 5-phosphate isomerase B: rpiB.
  Chloroacetaldehyde <=> Chloroacetic acid. Chloroacetaldehyde + NAD+ + H2O <=> Chloroacetic acid + NADH + H+ (R05286, EC 1.2.1.3). Catalysed by aldehyde dehydrogenase (NAD+): HFMG01NYA_5345, HFMG01NYA_5506.
  trans-3-Chloroallyl aldehyde <=> trans-3-Chloroacrylic acid. trans-3-Chloroallyl aldehyde + H2O <=> trans-3-Chloroacrylic acid + 2 H+ (R05237, EC 1.2.1.3). Catalysed by aldehyde dehydrogenase (NAD+): HFMG01NYA_5345, HFMG01NYA_5506.
  cis-3-Chloroallyl aldehyde <=> cis-3-Chloroacrylic acid. cis-3-Chloroallyl aldehyde + H2O <=> cis-3-Chloroacrylic acid + 2 H+ (R05238, EC 1.2.1.3). Catalysed by aldehyde dehydrogenase (NAD+): HFMG01NYA_5345, HFMG01NYA_5506.

The pathway described above: Microbial metabolism in diverse environments - Mycoplasmoides gallisepticum NY01_2001.047-5-1P
KEGG pathway mgt01120
Class: Pathway map

Modules complete in this genome
  Phosphate acetyltransferase-acetate kinase pathway, acetyl-CoA => acetate (M00579)
